One subsystem of AGORA2 Escherichia coli 07798, a genome-scale metabolic model of Escherichia coli 07798, version 2.01: 39 reactions and 36 genes.

reaction | equation | compartment | EC | gene rule | PMID
R07384 | CMP + 2 H+ + Plasmenylethanolamine <=> 1-Alkenyl-2-acylglycerol + CDP-ethanolamine(1-) | cytosol | - | WP_000964131.1 or BE42_RS21870 | -
Ethanolamine ammonia-lyase | Ethanolamine => Acetaldehyde + Ammonium | cytosol | 4.3.1.7 | (WP_000769961.1 or BE42_RS09260) or BE42_RS09265 or (WP_000423737.1 or BE42_RS15840) | -
Ethanolamine phosphorylase | Ethanolamine + phosphate => (2-Aminoethyl)phosphonate + Hydrogen peroxide | cytosol | 4.99.1.- | BE42_RS05100 | -
glucosamine-1-phosphate N-acetyltransferase | Acetyl-CoA + D-Glucosamine 1-phosphate => N-Acetyl-D-glucosamine 1-phosphate + CoA + H+ | cytosol | 2.3.1.157 | 1005566.3.4261_5_4.peg | -
glutamine synthetase (uaaAgld) | ATP + Ammonium + Undecaprenyl-diphospho-N-acetylmuramoyl-(N-acetylglucosamine)-L-alanyl-D-glutamyl-L-lysyl-D-alanyl-D-alanine => ADP + H+ + phosphate + Undecaprenyl-diphospho-N-acetylmuramoyl-(N-acetylglucosamine)-L-alanyl-D-glutaminyl-L-lysyl-D-alanyl-D-alanine | cytosol | 6.3.1.2 | BE42_RS02590 | -
3-hydroxybutyryl-CoA dehydrogenase | 3-hydroxyadipyl-CoA + NAD+ => 2 H+ + NADH + 3-Oxoadipyl-CoA | cytosol | 1.1.1.157 | - | -
Hexadecanoyl(palmitoyl)-glycerol-3-phosphate O-acyltransferase | Glycerol 3-phosphate + fa6coa,Iso-C16:0 CoA Isohexadecanoyl-CoA <=> 1-hexadecanoyl-sn-glycerol 3-phosphate + CoA | cytosol | - | (BE42_RS01715 or WP_001272796.1) or (BE42_RS06430 and BE42_RS16450) | -
phosphoglucosamine mutase | D-Glucosamine 1-phosphate <=> D-Glucosamine 6-phosphate | cytosol | 5.4.2.10 | 1005566.3.3676_3.peg | -
Stearoyl-glycerol-3-phosphate O-acyltransferase | Glycerol 3-phosphate + Stearoyl-CoA (n-C18:0CoA) => 1-octadecanoyl-sn-glycerol 3-phosphate + CoA | cytosol | - | (WP_001272796.1 or BE42_RS01715) or (BE42_RS16450 and BE42_RS06430) | -
Tetradecanoyl-CoA(myristoyl)-glycerol-3-phosphate O-acyltransferase | Glycerol 3-phosphate + Tetradecanoyl-CoA (n-C14:0CoA) <=> 1-tetradecanoyl-sn-glycerol 3-phosphate + CoA | cytosol | - | (BE42_RS01715 or WP_001272796.1) or (BE42_RS06430 and BE42_RS16450) | -
dTDP-4-amino-4,6-dideoxy-D-glucose transaminase | dTDP-4-dehydro-6-deoxy-alpha-D-glucose(2-) + L-glutamate => 2-Oxoglutarate + dTDP-4-amino-4,6-dideoxy-D-galactose | cytosol | 2.6.1.59 | BE42_RS02950 | -
dTDP-4-amino-4,6-dideoxy-D-glucose acetyltransferase | Acetyl-CoA + dTDP-4-amino-4,6-dideoxy-D-galactose => CoA + dTDP-4-acetamido-4,6-dideoxy-D-galactose + H+ | cytosol | 2.3.1.210 | BE42_RS02955 | -
DTDP-4-Dehydrorhamnose 3, 5-Epimerase | dTDP-4-dehydro-6-deoxy-alpha-D-glucose(2-) => dTDP-4-dehydro-6-deoxy-L-mannose(2-) | cytosol | 5.1.3.13 | - | -
myristoyl-lipoteichoic acid synthesis (n=24), linked, N-acetylglucosamine substituted | Myristoyllipoteichoic acid (n=24), linked, unsubstituted + 24 UDP-N-acetyl-alpha-D-glucosamine(2-) <=> 24 H+ + Myristoyllipoteichoic acid (n=24), linked, N-acetyl-D-glucosamine + 24 UDP | cytosol | 2.7.8.- | BE42_RS02985 | -
palmitoyl-lipoteichoic acid synthesis (n=24), linked, N-acetylglucosamine substituted | Palmitoyllipoteichoic acid (n=24), linked, unsubstituted + 24 UDP-N-acetyl-alpha-D-glucosamine(2-) <=> 24 H+ + Palmitoyllipoteichoic acid (n=24), linked, N-acetyl-D-glucosamine + 24 UDP | cytosol | 2.7.8.- | BE42_RS02985 | -
stearoyl-lipoteichoic acid synthesis (n=24), linked, N-acetylglucosamine substituted | Stearoyllipoteichoic acid (n=24), linked, unsubstituted + 24 UDP-N-acetyl-alpha-D-glucosamine(2-) <=> 24 H+ + Stearoyllipoteichoic acid (n=24), linked, N-acetyl-D-glucosamine + 24 UDP | cytosol | 2.7.8.- | BE42_RS02985 | -
anteisopentadecanoyl-lipoteichoic acid synthesis (n=24), linked, N-acetylglucosamine substituted | Anteisopentadecanoyllipoteichoic acid (n=24), linked, unsubstituted + 24 UDP-N-acetyl-alpha-D-glucosamine(2-) <=> Anteisopentadecanoyllipoteichoic acid (n=24), linked, N-acetyl-D-glucosamine + 24 H+ + 24 UDP | cytosol | 2.7.8.- | BE42_RS02985 | -
anteisoheptadecanoyl-lipoteichoic acid synthesis (n=24), linked, N-acetylglucosamine substituted | Anteisoheptadecanoyllipoteichoic acid (n=24), linked, unsubstituted + 24 UDP-N-acetyl-alpha-D-glucosamine(2-) <=> Anteisoheptadecanoyllipoteichoic acid (n=24), linked, N-acetyl-D-glucosamine + 24 H+ + 24 UDP | cytosol | 2.7.8.- | BE42_RS02985 | -
isotetradecanoyl-lipoteichoic acid synthesis (n=24), linked, N-acetylglucosamine substituted | Isotetradecanoyllipoteichoic acid (n=24), linked, unsubstituted + 24 UDP-N-acetyl-alpha-D-glucosamine(2-) <=> 24 H+ + Isotetradecanoyllipoteichoic acid (n=24), linked, N-acetyl-D-glucosamine + 24 UDP | cytosol | 2.7.8.- | BE42_RS02985 | -
isopentadecanoyl-lipoteichoic acid synthesis (n=24), linked, N-acetylglucosamine substituted | Isopentadecanoyllipoteichoic acid (n=24), linked, unsubstituted + 24 UDP-N-acetyl-alpha-D-glucosamine(2-) <=> 24 H+ + Isopentadecanoyllipoteichoic acid (n=24), linked, N-acetyl-D-glucosamine + 24 UDP | cytosol | 2.7.8.- | BE42_RS02985 | -
isohexadecanoyl-lipoteichoic acid synthesis (n=24), linked, N-acetylglucosamine substituted | Isohexadecanoyllipoteichoic acid (n=24), linked, unsubstituted + 24 UDP-N-acetyl-alpha-D-glucosamine(2-) <=> 24 H+ + Isohexadecanoyllipoteichoic acid (n=24), linked, N-acetyl-D-glucosamine + 24 UDP | cytosol | 2.7.8.- | BE42_RS02985 | -
isoheptadecanoyl-lipoteichoic acid synthesis (n=24), linked, N-acetylglucosamine substituted | Isoheptadecanoyllipoteichoic acid (n=24), linked, unsubstituted + 24 UDP-N-acetyl-alpha-D-glucosamine(2-) <=> 24 H+ + Isoheptadecanoyllipoteichoic acid (n=24), linked, N-acetyl-D-glucosamine + 24 UDP | cytosol | 2.7.8.- | BE42_RS02985 | -
UDP-N-acetylenolpyruvoylglucosamine reductase | H+ + NADPH + UDP-N-acetyl-3-O-(1-carboxyvinyl)-D-glucosamine => NADP+ + UDP-N-acetylmuramate | cytosol | 1.1.1.158 | BE42_RS02060 or WP_001016654.1 | -
UDP-N-acetylmuramoyl-L-alanine synthetase | L-alanine + ATP + UDP-N-acetylmuramate => ADP + H+ + phosphate + UDP-N-acetylmuramoyl-L-alanine | cytosol | 6.3.2.8 | BE42_RS21850 or (WP_000030923.1 or WP_000919226.1) | -
UDP-N-acetylmuramoyl-L-alanyl-D-glutamate synthetase | ATP + D-Glutamate + UDP-N-acetylmuramoyl-L-alanine => ADP + H+ + phosphate + UDP-N-acetylmuramoyl-L-alanyl-D-glutamate | cytosol | 6.3.2.9 | BE42_RS21865 | -
UDP-N-acetylmuramoyl-L-alanyl-D-glutamate:L-lysine ligase | ATP + L-lysine + UDP-N-acetylmuramoyl-L-alanyl-D-glutamate <=> ADP + H+ + phosphate + UDP-N-acetylmuramoyl-L-alanyl-alpha-D-glutamyl-L-lysine | cytosol | - | WP_001490481.1 or BE42_RS07310 | -
UDP-N-acetylmuramoyl-L-alanyl-D-glutamyl-meso-2,6-diaminopimelate synthetase | meso-2,6-Diaminoheptanedioate + ATP + UDP-N-acetylmuramoyl-L-alanyl-D-glutamate => ADP + H+ + phosphate + UDP-N-acetylmuramoyl-L-alanyl-D-gamma-glutamyl-meso-2,6-diaminopimelate | cytosol | 6.3.2.13 | BE42_RS21880 | -
UDP-N-acetylmuramoyl-L-alanyl-D-glutamyl-meso-2,6-diaminopimeloyl-D-alanyl-D-alanine synthetase | D-Alanyl-D-alanine + ATP + UDP-N-acetylmuramoyl-L-alanyl-D-gamma-glutamyl-meso-2,6-diaminopimelate => ADP + H+ + phosphate + UDP-N-acetylmuramoyl-L-alanyl-D-glutamyl-meso-2,6-diaminopimeloyl-D-alanyl-D-alanine | cytosol | 6.3.2.15 | - | -
phospho-N-acetylmuramoyl-pentapeptide-transferase (meso-2,6-diaminopimelate) | Undecaprenyl phosphate + UDP-N-acetylmuramoyl-L-alanyl-D-glutamyl-meso-2,6-diaminopimeloyl-D-alanyl-D-alanine => Undecaprenyl-diphospho-N-acetylmuramoyl-L-alanyl-D-glutamyl-meso-2,6-diaminopimeloyl-D-alanyl-D-alanine + UMP | cytosol | 2.7.8.13 | WP_000964131.1 or BE42_RS21870 | -
UDP-N-acetylglucosamine-N-acetylmuramyl-(pentapeptide)pyrophosphoryl-undecaprenol N-acetylglucosamine transferase | UDP-N-acetyl-alpha-D-glucosamine(2-) + Undecaprenyl-diphospho-N-acetylmuramoyl-L-alanyl-D-glutamyl-meso-2,6-diaminopimeloyl-D-alanyl-D-alanine => H+ + Undecaprenyl-diphospho-N-acetylmuramoyl-(N-acetylglucosamine)-L-ala-D-glu-meso-2,6-diaminopimeloyl-D-ala-D-ala + UDP | cytosol | 2.4.1.227 | BE42_RS21855 or WP_000016563.1 | -
glutamine synthetase (uaagmda) | ATP + Ammonium + Undecaprenyl-diphospho-N-acetylmuramoyl-(N-acetylglucosamine)-L-ala-D-glu-meso-2,6-diaminopimeloyl-D-ala-D-ala => ADP + H+ + phosphate + Undecaprenyl-diphospho-N-acetylmuramoyl-(N-acetylglucosamine)-L-alanyl-D-glutaminyl-meso-2,6-diaminopimeloyl-D-alanyl-D-alanine | cytosol | 6.3.1.2 | BE42_RS02590 | -
Peptidoglycan subunit synthesis | Peptidoglycan polymer (n-1 subunits) + H+ + Undecaprenyl-diphospho-N-acetylmuramoyl-(N-acetylglucosamine)-L-ala-D-glu-meso-2,6-diaminopimeloyl-D-ala-D-ala => Peptidoglycan polymer (n subunits) + CO2 + Undecaprenyl diphosphate | cytosol | - | BE42_RS04995 or BE42_RS21585 | -
undecaprenyl-diphosphatase | H2O + Undecaprenyl diphosphate => H+ + phosphate + Undecaprenyl phosphate | cytosol | 3.6.1.27 | WP_000892317.1 or WP_001305111.1 or BE42_RS06440 | -
UDP-N-acetylglucosamine:undecaprenylphosphate N-acetylglucosamine -1-phosphate transferase | UDP-N-acetyl-alpha-D-glucosamine(2-) + Undecaprenyl phosphate => UMP + Undecaprenyl diphospho N-acetyl-glucosamine | cytosol | 2.7.8.33 | BE42_RS02985 | -
phospho-N-acetylmuramoyl-pentapeptide-transferase (gamma-glutamate) | UDP-N-acetylmuramoyl-L-alanyl-gamma-D-glutamyl-L-lysyl-D-alanyl-D-alanine + Undecaprenyl phosphate => Undecaprenyl-diphospho-N-acetylmuramoyl-L-alanyl-gamma-D-glutamyl-L-lysyl-D-alanyl-D-alanine + UMP | cytosol | 2.7.8.13 | BE42_RS21870 or WP_000964131.1 | -
UDP-N-acetylglucosamine-N-acetylmuramyl-(pentapeptide)pyrophosphoryl-undecaprenol N-acetylglucosamine transferase | Undecaprenyl-diphospho-N-acetylmuramoyl-L-alanyl-gamma-D-glutamyl-L-lysyl-D-alanyl-D-alanine + UDP-N-acetyl-alpha-D-glucosamine(2-) => H+ + Undecaprenyl-diphospho-N-acetylmuramoyl-(N-acetylglucosamine)-L-alanyl-gamma-D-glutamyl-L-lysyl-D-alanyl-D-alanine + UDP | cytosol | 2.4.1.227 | WP_000016563.1 or BE42_RS21855 | -
glutamine synthetase (uaaGgla) | ATP + Ammonium + Undecaprenyl-diphospho-N-acetylmuramoyl-(N-acetylglucosamine)-L-alanyl-gamma-D-glutamyl-L-lysyl-D-alanyl-D-alanine => ADP + H+ + phosphate + Undecaprenyl-diphospho-N-acetylmuramoyl-(N-acetylglucosamine)-L-alanyl-D-isoglutaminyl-L-lysyl-D-alanyl-D-alanine | cytosol | 6.3.1.2 | BE42_RS02590 | -
Undecaprenyl diphosphate synthase | Farnesyl diphosphate + 8 Isopentenyl diphosphate => 8 Diphosphate + Undecaprenyl diphosphate | cytosol | 2.5.1.31 | BE42_RS21465 | -
URFGTT | 2-Octaprenyl-6-methoxy-1,4-benzoquinone + S-Adenosyl-L-methionine => 2-Octaprenyl-3-methyl-6-methoxy-1,4-benzoquinone + S-Adenosyl-L-homocysteine + H+ | cytosol | 2.1.1.- | 1005566.3.4360_13.peg | -

Subsystem: Cell wall biosynthesis